Cyanoamino acid metabolism in Capnocytophaga canis
Subsystem of 1848903.5 (emmamglass/ProbioticsAndWomensHealth), a genome-scale metabolic model of Capnocytophaga canis. It holds 4 reactions and 2 genes.
The model file names no subsystems; reactions are grouped by the subsystem or pathway that their identifiers have in BiGG, VMH, KEGG or MetaCyc, so a group may be only a fragment of its pathway.
The model names genes by KEGG entries, such as salh:HMF8227_00894. These are probably homologs, not this organism's own genes.

reaction | equation | compartment | EC | gene rule | PMID
(R)-Prunasin beta-D-glucohydrolase | H2O + (R)-Prunasin <-> Mandelonitrile + ALPHA-D-GLUCOSE | cytosol | 3.2.1.118 | salh:HMF8227_00894 | -
amygdalin beta-glucosidase | (R)-Prunasin + ALPHA-D-GLUCOSE <-> (R)-Amygdalin + H2O | cytosol | 3.2.1.117 | salh:HMF8227_00894 | -
rxn40387_c | UDP-glucose + (R)-Prunasin <-> UDP + (R)-Amygdalin | cytosol | - | - | -
(5-Glutamyl)-peptide:amino-acid 5-glutamyltransferase | L-3-Cyanoalanine + L-Glutamate <-> gamma-Glutamyl-beta-cyanoalanine + H2O | cytosol | 2.3.2.2 | caph:CGC49_02255 | -

Genes: salh:HMF8227_00894, caph:CGC49_02255